Tyrosine metabolism in Enterococcus faecalis D6
Subsystem of AGORA2 Enterococcus faecalis D6, a genome-scale metabolic model of Enterococcus faecalis D6, version 2.01. It holds 7 reactions and 12 genes.

- 3,4-Dihydroxymandelaldehyde + H+ + NADH ⇌ 3,4-Dihydroxyphenylethyleneglycol + NAD+ in the cytosol. 3, 4-Dihydroxyphenylethyleneglycol:NAD+ Oxidoreductase (EC 1.1.1.1), encoded by WP_002378820.1 or EFLG_RS09965 or EFLG_RS07715 or WP_002378260.1.
- L-dopa + H+ → CO2 + Dopamine in the cytosol. 3-Hydroxy-L-Tyrosine Carboxy-Lyase (EC 4.1.1.28), encoded by 565650.5.290.peg.
- NAD+ + Prephenate → 3-(4-hydroxyphenyl)pyruvate + CO2 + NADH in the cytosol. prephenate dehydrogenase (EC 1.3.1.12), encoded by 565650.5.2111_15.peg.
- 2-Oxoglutarate + L-tyrosine ⇌ 3-(4-hydroxyphenyl)pyruvate + L-glutamate in the cytosol. Tyrosine Transaminase (EC 2.6.1.1, 2.6.1.5, 2.6.1.57, 2.6.1.9), encoded by 565650.5.1002_18.peg or 565650.5.1400_21.peg or 565650.5.525_21.peg.
- NADP+ + Prephenate → 3-(4-hydroxyphenyl)pyruvate + CO2 + NADPH in the cytosol. PrephenateNADP+ oxidoreductase(decarboxylating) (EC 1.3.1.13), encoded by EFLG_RS10290 or WP_002378284.1.
- ATP + H+ + Protein tyrosine ⇌ Protein Tyrosine Phosphate + ADP in the cytosol. ATP:[protein]-L-tyrosine O-phosphotransferase (receptor-type), encoded by WP_002401514.1.
- H+ + L-tyrosine → CO2 + Tyramine in the cytosol. L-Tyrosine Carboxy-Lyase (EC 4.1.1.25, 4.1.1.28), encoded by 565650.5.290.peg.

Genes: WP_002378820.1, EFLG_RS09965, EFLG_RS07715, WP_002378260.1, 565650.5.290.peg, 565650.5.2111_15.peg, EFLG_RS10290, WP_002378284.1, WP_002401514.1, 565650.5.1002_18.peg, 565650.5.1400_21.peg, 565650.5.525_21.peg